One subsystem of SRR9219937.asm1 (Gibbons-Lab/2021_microbiome_course_data), a genome-scale metabolic model of an organism or community that the file does not name: 20 reactions and 42 genes.
The model file names no subsystems; reactions are grouped by the subsystem or pathway that their identifiers have in BiGG, VMH, KEGG or MetaCyc, so a group may be only a fragment of its pathway.

1. AADb
   Acetate + ATP <-> Acetyl-adenylate + Diphosphate  (cytosol)
   Genes: k141_216_54

2. AADa
   Acetyl-adenylate + CoA <-> Acetyl-CoA + AMP  (cytosol)
   Genes: k141_216_54

3. Acetaldehyde dehydrogenase (acetylating), EC 1.2.1.10
   Acetaldehyde + CoA + NAD+ <-> Acetyl-CoA + H+ + NADH  (cytosol)
   Genes: k141_135_26 or k141_156_72 or k141_23_59 or k141_59_137

4. Phosphotransacetylase, EC 2.3.1.8
   Acetyl-CoA + Phosphate <-> Acetyl phosphate + CoA  (cytosol)
   Genes: k141_176_79 or k141_23_51 or k141_23_56

5. Acetate kinase, EC 2.7.2.1, 2.7.2.15
   Acetate + ATP <-> Acetyl phosphate + ADP  (cytosol)
   Genes: k141_141_46 or k141_176_80 or k141_232_53

6. Succinyl-CoA:acetate CoA transferase, EC 2.8.3.18
   Acetate + Succinyl-CoA <-> Acetyl-CoA + Succinate  (cytosol)
   Genes: k141_194_58

7. 2-alpha-Hydroxyethylthiamine diphosphate lipoamide
   Hydroxy ethyl Thiamin diphosphate + Lipoamide <-> S-Acetyldihydrolipoamide + Thiamine diphosphate  (cytosol)
   Genes: k141_196_177

8. Acetyl-CoA synthetase, EC 6.2.1.1
   Acetate + ATP + CoA -> Acetyl-CoA + AMP + Diphosphate  (cytosol)
   Genes: k141_200_36 or k141_216_54

9. Alcohol dehydrogenase (L-lactaldehyde), EC 1.1.1.21, 1.1.1.6, 1.1.1.78
   L-Lactaldehyde + NAD+ <-> H+ + Methylglyoxal + NADH  (cytosol)
   Genes: k141_59_132 or k141_59_78

10. Aldose reductase (acetol)
   Acetol cytosol + H+ + NADPH -> (S)-Propane-1,2-diol + NADP+  (cytosol)
   Genes: k141_135_26 or k141_156_73

11. (S)-Malate:(acceptor) oxidoreductase, EC 1.1.5.4
   FAD + L-Malate -> FADH2 + Oxaloacetate  (cytosol)
   Genes: k141_118_111

12. Oxaloacetate decarboxylase, EC 1.1.1.38, 1.1.1.40, 4.1.1.3
   H+ + Oxaloacetate -> CO2 + Pyruvate  (cytosol)
   Genes: k141_232_54 or k141_23_51

13. D-lactate dehydrogenase, EC 1.1.1.28
   D-Lactate + NAD+ <-> H+ + NADH + Pyruvate  (cytosol)
   Genes: k141_118_36 or k141_156_36 or k141_207_11

14. Pyruvate formate lyase, EC 2.3.1.54
   CoA + Pyruvate -> Acetyl-CoA + Formate  (cytosol)
   Genes: k141_1_101 or k141_200_31 or k141_38_86 or (k141_112_37 and k141_112_38) or (k141_112_37 and k141_1_101) or (k141_141_45 and k141_38_85) or (k141_1_101 and k141_1_102) or (k141_200_31 and k141_38_85) or (k141_38_85 and k141_38_86) or (k141_200_31 and k141_38_85 and k141_38_86)

15. Pyruvate flavodoxin oxidoreductase, EC 1.2.7.-, 1.2.7.1
   CoA + Flavodoxin (oxidized) - obsolete + H+ + Pyruvate -> Acetyl-CoA + CO2 + Flavodoxin (reduced) - obsolete  (cytosol)
   Genes: (k141_18_94 and k141_207_8) or (k141_194_32 and k141_207_8)

16. D-Lactaldehyde NAD+ oxidoreductase (glutathione-formylating)
   Reduced glutathione + D-Lactaldehyde + NAD+ <-> H+ + (R)-S-Lactoylglutathione + NADH  (cytosol)
   Genes: k141_59_132

17. L LACD
   2 Ferricytochrome c C42H52FeN8O6S2 + L-Lactate -> 2 Ferrocytochrome c C42H53FeN8O6S2 + Pyruvate  (cytosol)
   Genes: k141_97_12

18. Sodium transport out via ABC system, EC 3.6.3.15, 3.6.3.7
   ATP [cytosol] + H2O [cytosol] + Sodium [cytosol] -> ADP [cytosol] + H+ [cytosol] + Sodium [extracellular space] + Phosphate [cytosol]
   Genes: k141_164_2

19. Alcohol dehydrogenase  reverse rxn  acetaldehyde   ethanol, EC 1.1.1.1, 1.1.1.71
   Acetaldehyde + H+ + NADH <-> Ethanol + NAD+  (cytosol)
   Genes: k141_136_17 or k141_14_31 or k141_167_39 or k141_206_5 or k141_216_73 or k141_59_132 or k141_59_162

20. Alcohol dehydrogenase (ethanol), EC 1.1.1.1, 1.1.1.71
   Ethanol + NAD+ <-> Acetaldehyde + H+ + NADH  (cytosol)
   Genes: k141_135_26 or k141_136_17 or k141_14_31 or k141_23_61 or k141_59_132

Subsystem: Pyruvate metabolism